One subsystem of ril1_transposed_filled_constrained (YahyaFarooqi/AntiGEM), a genome-scale metabolic model of Bacillus subtilis subsp. subtilis str. 168: 10 reactions and 15 genes.
The model file names no subsystems; reactions are grouped by the subsystem or pathway that their identifiers have in BiGG, VMH, KEGG or MetaCyc, so a group may be only a fragment of its pathway.

reaction | equation | compartment | EC | gene rule | PMID
Acetylglutamate kinase | N-Acetyl-L-glutamate + ATP → N-Acetyl-L-glutamyl 5-phosphate + ADP | cytosol | 2.7.2.8 | argB [BSU11210] | -
N-acetyl-g-glutamyl-phosphate reductase | N-Acetyl-L-glutamate 5-semialdehyde + NADP+ + Phosphate ⇌ N-Acetyl-L-glutamyl 5-phosphate + H+ + NADPH | cytosol | 1.2.1.38 | argC [BSU11190] | -
Acetylornithine transaminase | N2-Acetyl-L-ornithine + 2-Oxoglutarate ⇌ N-Acetyl-L-glutamate 5-semialdehyde + L-Glutamate | cytosol | 2.6.1.11 | argD [BSU11220] | -
Glutamate 5-kinase | ATP + L-Glutamate → ADP + L-Glutamate 5-phosphate | cytosol | 2.7.2.11 | proB [BSU13120] or proJ [BSU18470] | -
Glutamate-5-semialdehyde dehydrogenase | L-Glutamate 5-phosphate + H+ + NADPH → L-Glutamate 5-semialdehyde + NADP+ + Phosphate | cytosol | 1.2.1.41 | proA [BSU13130] | -
L-glutamate 5-semialdehyde dehydratase (spontaneous) | L-Glutamate 5-semialdehyde ⇌ 1-Pyrroline-5-carboxylate + H2O + H+ | cytosol | - | - | -
Pyrroline-5-carboxylate reductase | 1-Pyrroline-5-carboxylate + 2 H+ + NADPH → NADP+ + L-Proline | cytosol | 1.5.1.2 | proCC [BSU12910] or proH [BSU18480] or proI [BSU23800] | -
Argininosuccinate synthase | L-Aspartate + ATP + L-Citrulline ⇌ AMP + N(omega)-(L-Arginino)succinate + H+ + Diphosphate | cytosol | 6.3.4.5 | argG [BSU29450] | -
Argininosuccinate lyase | N(omega)-(L-Arginino)succinate ⇌ L-Arginine + Fumarate | cytosol | 4.3.2.1 | argH [BSU29440] | -
Carbamoyl-phosphate synthase (glutamine-hydrolysing) | 2 ATP + L-Glutamine + H2O + Bicarbonate → 2 ADP + Carbamoyl phosphate + L-Glutamate + 2 H+ + Phosphate | cytosol | 6.3.5.5 | (carA [BSU11230] and carB [BSU11240]) or (pyrAA [BSU15510] and pyrAB [BSU15520]) | -

Subsystem: Arginine and proline metabolism